# Carbon fixation pathways in prokaryotes - Flavobacterium psychrophilum FPG101
KEGG pathway fpy00720
Organism: Flavobacterium psychrophilum FPG101 (Prokaryotes > Bacteria > Bacteroidota > Flavobacterium)
The steps and any description are KEGG's general ones. This genome's genes are matched to them by orthology.
Class: Metabolism > Energy metabolism

Carbon fixation is an important pathway for autotrophs living in various environments. Plants and cyanobacteria fix CO2 as organic compounds using solar energy mainly by the reductive pentose phosphate cycle (also called Calvin cycle, Calvin-Benson cycle, or Calvin-Benson-Bassham cycle). There are, at least, five additional carbon fixation pathways known to exist in autotrophic bacteria and archaea, which differ in reducing compounds, energy source, and oxygen sensitivity of enzymes. (i) The reductive citric acid cycle (Arnon-Buchanan cycle) is found in microaerophiles and anaerobes, such as green sulfur bacteria. In one complete turn of this cycle, four molecules of CO2 are fixed by the enzymes that are sensitive to oxygen, resulting in the production of one molecule of oxaloacetate, which is itself an intermediate of the cycle. (ii) The reductive acetyl-CoA pathway (Wood-Ljungdahl pathway) is found in strictly anaerobic bacteria and archaea (Proteobacteria, Planctomycetes, Spirochaetes, and Euryarchaeota), some of which are methane-forming. A bifunctional enzyme, carbon monoxide dehydrogenase/acetyl-CoA synthase, catalyzes the reactions from CO2 to CO and from CO2 to a methyl group, and then to generate acetyl-CoA. (iii) The 3-hydroxypropionate bicycle is found in some green non-sulphur bacteria of the family Chloroflexaceae. In one complete turn of this bicycle, three molecules of bicarbonate are converted into one molecule of pyruvate. In addition, this bicycle provides the secondary benefit of useful intermediates for biosynthesis: acetyl-CoA, glyoxylate, and succinyl-CoA. (iv) The hydroxypropionate-hydroxybutyrate cycle is found in aerobic Crenarchaeota, Acidianus, Metallosphaera, and Sulfolobales. Some of the intermediates and the carboxylation reactions are the same as in the 3-hydroxypropionate bicycle. One complete turn of this cycle generates two molecules of acetyl-CoA, one of which is reutilized in the the cycle and the other is removed for cell material biosynthesis. (v) The dicarboxylate-hydroxybutyrate cycle was named after its intermediates: succinate (a kind of dicarboxylate) and hydroxybutyrate. This cycle has been found only in Ignicoccus hospitals, a strictly anaerobic hyperthermophilic archaea. Recent genome study suggests that this cycle may exist in Desulfurococcales (to which Ignicoccus belongs) and Thermoproteales (a taxon close to the origin of archaea). The first half of the cycle, from acetyl-CoA to succinate-CoA, corresponds to the reductive citric acid cycle and the latter half of the cycle, from succinate-CoA to two molecules of acetyl-CoA, corresponds to the hydroxypropionate-hydroxybutyrate cycle.

## Reactions
Acetyl-CoA => Malonyl-CoA. ATP + Acetyl-CoA + HCO3- <=> ADP + Orthophosphate + Malonyl-CoA (R00742, EC 6.4.1.2). Catalysed by acetyl-CoA carboxylase, biotin carboxylase subunit: FPG101_12555; acetyl-CoA carboxylase carboxyl transferase subunit alpha: FPG101_08530; acetyl-CoA carboxylase carboxyl transferase subunit beta: FPG101_01785; acetyl-CoA carboxylase biotin carboxyl carrier protein: FPG101_12560.
(S)-Methylmalonyl-CoA => (R)-Methylmalonyl-CoA. (R)-Methylmalonyl-CoA <=> (S)-Methylmalonyl-CoA (R02765, EC 5.1.99.1). Catalysed by methylmalonyl-CoA/ethylmalonyl-CoA epimerase: FPG101_01340.
(R)-Methylmalonyl-CoA <=> Succinyl-CoA (R00833, EC 5.4.99.2). Catalysed by methylmalonyl-CoA mutase: FPG101_10170, FPG101_10180.
Succinate <=> Fumarate. Quinone + Succinate <=> Hydroquinone + Fumarate (R02164, EC 1.3.5.1). Catalysed by succinate dehydrogenase flavoprotein subunit: sdhA (FPG101_00540); succinate dehydrogenase iron-sulfur subunit: FPG101_00550; succinate dehydrogenase cytochrome b subunit: FPG101_00535.
Fumarate <=> (S)-Malate. (S)-Malate <=> Fumarate + H2O (R01082, EC 4.2.1.2). Catalysed by fumarate hydratase, class II: fumC (FPG101_05915).
Acetoacetyl-CoA => Acetyl-CoA. 2 Acetyl-CoA <=> CoA + Acetoacetyl-CoA (R00238, EC 2.3.1.9). Catalysed by acetyl-CoA C-acetyltransferase: FPG101_06015, FPG101_07695.
Oxaloacetate => (S)-Malate. (S)-Malate + NAD+ <=> Oxaloacetate + NADH + H+ (R00342, EC 1.1.1.37). Catalysed by malate dehydrogenase: FPG101_08985.
Succinate => Succinyl-CoA. ATP + Succinate + CoA <=> ADP + Orthophosphate + Succinyl-CoA (R00405, EC 6.2.1.5). Catalysed by succinyl-CoA synthetase alpha subunit: FPG101_06770; succinyl-CoA synthetase beta subunit: sucC (FPG101_06445).
2-Oxoglutarate => Isocitrate. Isocitrate + NADP+ <=> 2-Oxoglutarate + CO2 + NADPH + H+ (R00267, EC 1.1.1.42). Catalysed by isocitrate dehydrogenase: FPG101_04510.
Isocitrate => cis-Aconitate. Isocitrate <=> cis-Aconitate + H2O (R01900, EC 4.2.1.3). Catalysed by aconitate hydratase A / 2-methylisocitrate dehydratase: FPG101_10390.
cis-Aconitate => Citrate. Citrate <=> cis-Aconitate + H2O (R01325, EC 4.2.1.3). Catalysed by aconitate hydratase A / 2-methylisocitrate dehydratase: FPG101_10390.
10-Formyltetrahydrofolate => 5,10-Methenyltetrahydrofolate. 5,10-Methenyltetrahydrofolate + H2O <=> 10-Formyltetrahydrofolate + H+ (R01655, EC 3.5.4.9). Catalysed by methylenetetrahydrofolate dehydrogenase (NADP+) / methenyltetrahydrofolate cyclohydrolase: FPG101_09690.
5,10-Methenyltetrahydrofolate => 5,10-Methylenetetrahydrofolate. 5,10-Methylenetetrahydrofolate + NADP+ <=> 5,10-Methenyltetrahydrofolate + NADPH (R01220, EC 1.5.1.5). Catalysed by methylenetetrahydrofolate dehydrogenase (NADP+) / methenyltetrahydrofolate cyclohydrolase: FPG101_09690.
Acetate => Acetyl-CoA. ATP + Acetate + CoA <=> AMP + Diphosphate + Acetyl-CoA (R00235, EC 6.2.1.1). Catalysed by acetyl-CoA synthetase: FPG101_06615.
